One subsystem of AGORA2 Helicobacter pylori NQ4099, a genome-scale metabolic model of Helicobacter pylori NQ4099, version 2.01: 3 reactions and 1 gene.
Reactions are grouped by the subsystem they have in other AGORA2 strains.

- 7alpha,12alpha-Dihydroxy-3-oxochol-4-enoate ⇌ H2O + 12alpha-Hydroxy-3-oxochola-4,6-dienoate in the cytoplasm. 7alpha,12alpha-dihydroxy-3-oxochol-4-enoate hydro-lyase, encoded by WP_000955672.1.
- Glycodeoxycholic Acid + H2O → deoxycholic acid + Glycine + H+ in the periplasm. Glycodeoxycholate hydrolysis by bile salt hydrolase (EC 3.5.1.24), periplasmatic, no gene assigned.
- H2O + Taurodeoxycholic acid → deoxycholic acid + Taurine in the periplasm. Taurodeoxycholate hydrolysis by bile salt hydrolase (EC 3.5.1.24), periplasmatic, no gene assigned.

Subsystem: Bile acid metabolism